CP043320 (sDiegoMart/coralme), a genome-scale metabolic model of an organism or community that the file does not name: subsystems with one or two reactions
The model file names no subsystems; reactions are grouped by the subsystem or pathway that their identifiers have in BiGG, VMH, KEGG or MetaCyc, so a group may be only a fragment of its pathway.

1. 4-CARBOXYMUCONOLACTONE-DECARBOXYLASE-RXN, EC 4.1.1.44
   H+ + 4-Carboxymuconolactone -> CO2 + 5-Oxo-4,5-dihydrofuran-2-acetate  (cytosol)
   Genes: G_PA14_58220
2. 3-oxoadipate CoA-transferase, EC 2.8.3.6, 2.8.3.5
   Succinyl-CoA + 3-Oxoadipate -> 3-Oxoadipyl-CoA + Succinate  (cytosol)
   Genes: G_PA14_38660 and G_PA14_38640
Subsystem: Aromatic Compounds Degradation, B Ketoadipate pathway

1. Phosphoribosylaminoimidazole carboxylase, EC 4.1.1.21, 5.4.99.18, 6.3.4.18
   CO2 + 5-amino-1-(5-phospho-D-ribosyl)imidazole <-> H+ + 5-amino-1-(5-phospho-D-ribosyl)imidazole-4-carboxylate  (cytosol)
   Genes: G_PA14_71600 and G_PA14_71620
Subsystem: IMP Biosynthesis

1. Adenosine 5'-phosphosulfate reductase;, EC 1.8.4.10, 1.8.4.8
   Adenosine 5'-phosphosulfate + Reduced thioredoxin -> 2 H+ + AMP + Sulfite + Oxidized thioredoxin  (cytosol)
   Genes: G_PA14_41840 and G_PA14_69200
Subsystem: Sulfur metabolism

1. CTP synthase  NH3, EC 6.3.4.2
   ATP + Ammonium + UTP -> ADP + Phosphate + 2 H+ + CTP  (cytosol)
   Genes: G_PA14_17290
Subsystem: Nucleotide Metabolism

1. DCTP deaminase, EC 3.5.4.13
   H2O + H+ + CTP -> Ammonium + UTP  (cytosol)
   Genes: G_PA14_19090
Subsystem: Pyrimidine metabolism

1. Dihydroneopterin aldolase, EC 4.1.2.25
   Dihydroneopterin -> Glycolaldehyde + 2 Amino 4 hydroxy 6 hydroxymethyl 7 8 dihydropteridine  (cytosol)
   Genes: G_PA14_07590
2. Tetrahydrofolate:L-glutamate gamma-ligase (ADP-forming), EC 6.3.2.12, 6.3.2.17
   ATP + L-Glutamate + 5,6,7,8-Tetrahydrofolate <-> ADP + Phosphate + H+ + THF-L-glutamate  (cytosol)
   Genes: G_PA14_23880
Subsystem: Folate biosynthesis

1. GTP cyclohydrolase II, EC 3.5.4.25
   3 H2O + GTP -> 2 H+ + Diphosphate + Formate + 2 5 Diamino 6 hydroxy 4 5 phosphoribosylamino pyrimidine  (cytosol)
   Genes: G_PA14_11510
2. Diaminohydroxyphosphoribosylaminopyrimidine deaminase, EC 1.1.1.193, 3.5.4.26
   H2O + H+ + 2 5 Diamino 6 hydroxy 4 5 phosphoribosylamino pyrimidine -> Ammonium + 5-Amino-6-(5'-phosphoribosylamino)uracil  (cytosol)
   Genes: G_PA14_11400
Subsystem: Riboflavin metabolism

1. Fatty acid  CoA ligase  tetradecanoate, EC 6.2.1.-, 6.2.1.3
   ATP + CoA + Tetradecanoate (n-C14:0) -> AMP + Diphosphate + Tetradecanoyl-CoA (n-C14:0CoA)  (cytosol)
   Genes: G_PA14_21370 or G_PA14_13110
Subsystem: Fatty Acid Degradation

1. D-Glyceraldehyde dehydrogenase, EC 1.2.1.3, 1.2.1.-
   H2O + NAD+ + D-Glyceraldehyde -> 2 H+ + NADH + (R)-Glycerate  (cytosol)
   Genes: G_PA14_11810
Subsystem: Glycerolipid metabolism

1. Glutathione peridoxase, EC 1.11.1.9
   Hydrogen peroxide + 2 Reduced glutathione -> 2 H2O + Oxidized glutathione  (cytosol)
   Genes: G_PA14_53420
Subsystem: Glutathione metabolism

1. HCO3 equilibration reaction, EC 4.2.1.1
   H2O + CO2 <-> H+ + Bicarbonate  (cytosol)
   Genes: G_PA14_61860
Subsystem: Butanoate metabolism

1. B-ketoacyl synthetase (octadecanoate), EC 2.3.1.41, 1.1.1.100, 1.3.1.10, 1.3.1.9, 2.3.1.179, 2.3.1.180, 2.3.1.39, 4.2.1.59
   23 H+ + 16 NADPH + 8 Malonyl-CoA + Acetyl-CoA -> 7 H2O + 9 CoA + 16 NADP+ + Octadecanoate (n-C18:0) + 8 CO2  (cytosol)
   Genes: G_PA14_25650 and G_PA14_25690 and G_PA14_25660 and G_PA14_17190
Subsystem: Fatty acid synthesis

1. Lactoylglutathione lyase, EC 4.4.1.5
   Methylglyoxal + Reduced glutathione -> (R)-S-Lactoylglutathione  (cytosol)
   Genes: G_PA14_55130 or G_PA14_55130
Subsystem: Methylglyoxal Metabolism

1. Nicotinamide ribonucleotide phosphohydrolase, EC 3.1.3.-, 3.1.3.5
   H2O + NMN -> Phosphate + N Ribosylnicotinamide  (cytosol)
   Genes: G_PA14_17450 or G_PA14_68390
Subsystem: NAD Metabolism

1. Nucleoside-triphosphatase (ATP), EC 3.6.1.15, 3.6.1.3, 3.6.1.5, 3.6.1.8, 3.6.3.1, 3.6.3.10, 3.6.3.11, 3.6.3.12, 3.6.3.14, 3.6.3.15, 3.6.3.16, 3.6.3.17, 3.6.3.18, 3.6.3.19, 3.6.3.2, 3.6.3.20, 3.6.3.21, 3.6.3.22, 3.6.3.23, 3.6.3.24, 3.6.3.25, 3.6.3.26, 3.6.3.27, 3.6.3.28, 3.6.3.29, 3.6.3.3, 3.6.3.30, 3.6.3.31, 3.6.3.32, 3.6.3.33, 3.6.3.34, 3.6.3.35, 3.6.3.36, 3.6.3.37, 3.6.3.38, 3.6.3.39, 3.6.3.4, 3.6.3.40, 3.6.3.41, 3.6.3.42, 3.6.3.43, 3.6.3.44, 3.6.3.46, 3.6.3.47, 3.6.3.48, 3.6.3.49, 3.6.3.5, 3.6.3.50, 3.6.3.51, 3.6.3.52, 3.6.3.53, 3.6.3.54, 3.6.3.6, 3.6.3.7, 3.6.3.8, 3.6.3.9, 3.6.4.1, 3.6.4.10, 3.6.4.11, 3.6.4.12, 3.6.4.13, 3.6.4.2, 3.6.4.3, 3.6.4.4, 3.6.4.5, 3.6.4.6, 3.6.4.7, 3.6.4.8, 3.6.4.9, 3.6.1.-
   ATP + H2O -> ADP + Phosphate + H+  (cytosol)
   Genes: G_PA14_65420
2. ATP maintenance requirement, EC 3.6.4.13, 3.6.3.44, 3.6.4.12, 3.6.3.43, 3.6.4.11, 3.6.3.42, 3.6.4.10, 3.6.3.49, 3.6.3.48, 3.6.3.47, 3.6.3.46, 3.6.3.52, 3.6.3.51, 3.6.3.50, 3.6.3.12, 3.6.4.1, 3.6.3.11, 3.6.4.2, 3.6.3.10, 3.6.3.54, 3.6.4.3, 3.6.3.53, 3.6.4.4, 3.6.3.16, 3.6.4.5, 3.6.3.15, 3.6.4.6, 3.6.3.14, 3.6.4.7, 3.6.4.8, 3.6.4.9, 3.6.3.19, 3.6.3.18, 3.6.3.17, 3.6.3.23, 3.6.3.22, 3.6.3.21, 3.6.3.20, 3.6.3.27, 3.6.3.26, 3.6.3.25, 3.6.3.24, 3.6.3.29, 3.6.3.28, 3.6.3.30, 3.6.3.2, 3.6.3.34, 3.6.1.5, 3.6.3.3, 3.6.3.33, 3.6.3.32, 3.6.3.4, 3.6.3.31, 3.6.3.5, 3.6.1.8, 3.6.3.38, 3.6.3.6, 3.6.3.37, 3.6.3.7, 3.6.3.36, 3.6.3.8, 3.6.3.35, 3.6.3.9, 3.6.1.15, 3.6.3.39, 3.6.3.41, 3.6.3.40, 3.6.1.3, 3.6.3.1
   ATP + H2O -> ADP + Phosphate + H+  (cytosol)
Subsystem: Biomass and maintenance functions

1. 3-oxoacid CoA-transferase (Succinyl-CoA: acetoacetate), EC 2.8.3.5
   Succinyl-CoA + Acetoacetate -> Succinate + Acetoacetyl-CoA  (cytosol)
   Genes: G_PA14_38660 and G_PA14_38640
Subsystem: Central Metabolism

1. Ornithine transacetylase, EC 2.3.1.35, 2.3.1.1
   L-Glutamate + N2-Acetyl-L-ornithine <-> N-Acetyl-L-glutamate + Ornithine  (cytosol)
   Genes: G_PA14_57210
Subsystem: Amino Acid Metabolism

1. Pyruvate dehydrogenase (dihydrolipoamide) reversible, EC 2.3.1.12, 2.3.1.168
   CoA + S-Acetyldihydrolipoamide <-> Acetyl-CoA + Dihydrolipoamide  (cytosol)
   Genes: G_PA14_66310
Subsystem: Gluconeogenesis

1. Pyruvate dehydrogenase (dihydrolipoamide dehydrogenase) reversible, EC 1.8.1.-, 1.8.1.4
   NAD+ + Dihydrolipoamide -> H+ + NADH + Lipoamide  (cytosol)
   Genes: G_PA14_43970
2. Oxoglutarate dehydrogenase (lipoamide), EC 1.2.4.2
   H+ + 2-Oxoglutarate + Lipoamide <-> CO2 + S Succinyldihydrolipoamide  (cytosol)
   Genes: G_PA14_44010
Subsystem: TCA cycle

1. PPK2r, EC 2.7.4.1
   ATP + Diphosphate -> ADP + Inorganic triphosphate  (cytosol)
   Genes: G_PA14_69230
2. PPKr, EC 2.7.4.1
   ATP + Phosphate -> ADP + Diphosphate  (cytosol)
   Genes: G_PA14_69230
Subsystem: Respiration

1. Phosphopantothenate-cysteine ligase, EC 6.3.2.5, 4.1.1.36
   L-Cysteine + CTP + D-4'-Phosphopantothenate -> Phosphate + H+ + N-((R)-4-Phosphopantothenoyl)-L-cysteine + CDP  (cytosol)
   Genes: G_PA14_70240
Subsystem: Vitamins and Cofactor Biosynthesis

1. Pyridoxine oxidase, EC 1.1.3.12, 1.4.3.5
   O2 + Pyridoxine -> Hydrogen peroxide + Pyridoxal  (cytosol)
   Genes: G_PA14_50800
Subsystem: Vitamin B6 metabolism

1. Pyridoxal oxidase, EC 1.4.3.5
   2 Hydrogen peroxide + Pyridoxamine -> 2 H2O + Ammonium + 0.5 O2 + Pyridoxal  (cytosol)
   Genes: G_PA14_50800
Subsystem: Pyridoxine Metabolism

1. Sulfate adenylyltransferase, EC 2.7.7.4, 2.7.1.25
   ATP + H+ + Sulfate -> Diphosphate + Adenosine 5'-phosphosulfate  (cytosol)
   Genes: G_PA14_57710 and G_PA14_57720
Subsystem: Nucleotides

1. Hydrogen peroxide reductase (thioredoxin), EC 1.11.1.15, 1.11.1.16
   Hydrogen peroxide + Reduced thioredoxin -> 2 H2O + Oxidized thioredoxin  (cytosol)
   Genes: (G_PA14_51290 or G_PA14_01710 or G_PA14_31810) and (G_PA14_69200 or G_PA14_11340)
2. Alkaline phosphatase (Dihydroneopterin), EC 3.1.3.1
   3 H2O + 2-Amino-4-hydroxy-6-(erythro-1,2,3-trihydroxypropyl)dihydropteridine triphosphate -> 3 Phosphate + 2 H+ + Dihydroneopterin  (cytosol)
   Genes: G_PA14_13330
Subsystem: Cofactor and Prosthetic Group Metabolism

1. Superoxide dismutase, EC 1.15.1.1
   2 H+ + 2 Superoxide anion -> O2 + Hydrogen peroxide  (periplasm)
   Genes: G_PA14_56780
Subsystem: superoxide radicals degradation

1. Precorrin 5 <=> Precorrin 6X, EC 2.1.1.152
   H2O + S-Adenosyl-L-methionine + Precorrin 5 -> H+ + S-Adenosyl-L-homocysteine + Acetate + Precorrin 6A  (cytosol)
Subsystem: Cofactor biosynthesis: Vitamin B12

1. Cob(I)yrinic acid a,c-diamide adenosyltransferase, EC 2.5.1.17
   ATP + H+ + Cob(I)yrinate a,c diamide -> Inorganic triphosphate + Adenosyl cobyrinate diamide  (cytosol)
   Genes: G_PA14_47790
Subsystem: Porphyrin and chlorophyll metabolism

1. Catalase, EC 1.11.1.21, 1.11.1.6
   2 Hydrogen peroxide -> 2 H2O + O2  (cytosol)
   Genes: G_PA14_09150
Subsystem: ROS Detoxification

1. Phenylacrylic acid decarboxylase, EC 4.1.1.98
   H+ + Nonaprenyl-4-hydroxybenzoate <-> CO2 + 2-nonaprenylphenol  (cytosol)
   Genes: G_PA14_69150 and G_PA14_11860
Subsystem: ubiquinol-9 biosynthesis (prokaryotic)

1. Succinyl-CoA:citramalate CoA-transferase, EC 2.8.3.-, 2.8.3.22
   Succinyl-CoA + Itaconate <-> Succinate + Itaconyl-CoA  (cytosol)
   Genes: G_PA14_52870
2. (3S)-Citramalyl-CoA pyruvate-lyase, EC 4.1.3.25
   L-Citramalyl-CoA <-> Pyruvate + Acetyl-CoA  (cytosol)
   Genes: G_PA14_52850
Subsystem: C5-Branched dibasic acid metabolism

1. 1,2-dihydroxy-5-(methylthio)pent-1-en-3-one:oxygen oxidoreductase, EC 1.13.11.54, 1.13.11.53
   O2 + 1,2-dihydroxy-3-keto-5-methylthiopentene -> 2 H+ + Formate + 2-keto-4-methylthiobutyrate  (cytosol)
   Genes: G_PA14_42730
2. 1,2-dihydroxy-5-(methylthio)pent-1-en-3-one:oxygen oxidoreductase, EC 1.13.11.54, 1.13.11.53
   O2 + 1,2-dihydroxy-3-keto-5-methylthiopentene <-> 2 H+ + Formate + CO + 3-Methylthiopropionate  (cytosol)
   Genes: G_PA14_42730
Subsystem: Cysteine and methionine metabolism

1. ATP:selenide, water phosphotransferase, EC 2.7.9.3
   ATP + H2O + Selenide <-> Phosphate + AMP + Selenophosphate  (cytosol)
   Genes: G_PA14_43280
Subsystem: Selenocompound metabolism

1. Acetolactate synthase, EC 2.2.1.6, 1.2.4.1
   4 H+ + Pyruvate + Thiamine diphosphate -> CO2 + Hydroxy ethyl Thiamin diphosphate  (cytosol)
   Genes: G_PA14_66290
Subsystem: Energy Production and Conversion

1. THMMPtex
   Thiamin monophosphate [extracellular space] <-> Thiamin monophosphate [cytosol]
Subsystem: Transport, periplasmatic

1. NMNATr, EC 2.7.7.18
   ATP + H+ + NMN <-> NAD+ + Diphosphate  (cytosol)
   Genes: G_PA14_12020
Subsystem: Nicotinate and nicotinamide metabolism

1. UDP D GlcNAc 4 6 dehydratase
   UDP-N-acetyl-D-glucosamine -> H2O + UDP 2 acetamido 2 6 dideoxy D xylo 4 hexulose  (cytosol)
   Genes: G_PA14_23470
Subsystem: Cell Envelope Biosynthesis, O antigen Biosynthesis

1. 2 oxo 4 hydroxy 4 carboxy 5 ureidoimidazoline decarboxylase  alltn R producing
   H+ + 5-Hydroxy-2-oxo-4-ureido-2,5-dihydro-1H-imidazole-5-carboxylate -> CO2 + Allantoin  (cytosol)
   Genes: G_PA_s0001
Subsystem: Alternate Carbon and Nitrogen source, Nucleotide Metabolism

1. UDP N acetylglucosamine acyltransferase  hydroxydecanoyl, EC 2.3.1.129
   (R)-3-Hydroxydecanoyl-[acyl-carrier protein] + UDP-N-acetyl-D-glucosamine <-> Acyl carrier protein + PA_u3aga  (cytosol)
   Genes: G_PA14_25670 and G_PA14_17210
Subsystem: Cell Envelope Biosynthesis, Lipid A Biosynthesis

1. Glycine betaine CoA thioesterase, EC 2.8.3.5
   H2O + Glycine betaine coenzyme A -> H+ + CoA + Glycine betaine  (cytosol)
   Genes: G_PA14_38660 and G_PA14_38640
Subsystem: Alternate Carbon and Nitrogen source, Amines and Polyamines Metabolism

1. TYRDH, EC 1.4.3.4, 1.4.3.22, 1.4.9.2, 1.4.3.21, 1.4.99.4
   H2O + O2 + Tyramine <-> Hydrogen peroxide + Ammonium + 4-Hydroxyphenylacetaldehyde  (cytosol)
Subsystem: Tyrosine metabolism

1. Aldehyde dehydrogenase  4 hydroxyphenylacetaldehyde  NAD, EC 1.2.1.53
   H2O + NAD+ + 4-Hydroxyphenylacetaldehyde -> 2 H+ + NADH + 4-Hydroxyphenylacetate  (cytosol)
Subsystem: Aromatic Acid Breakdown

1. UDP-N-acetyl-D-glucosamine 4-epimerase, EC 5.1.3.2, 5.1.3.7
   UDP-N-acetyl-D-glucosamine <-> UDP-N-acetyl-D-galactosamine  (cytosol)
   Genes: G_PA14_23470
Subsystem: Amino sugar and nucleotide sugar metabolism

1. Toluene monooxygenase  pWW0, EC 1.14.13, 1.14.13.
   O2 + H+ + NADH + Toluene -> H2O + NAD+ + Benzyl alcohol  (cytosol)
   Genes: pWW0_130 and pWW0_129
Subsystem: Aromatic Compounds Degradation, Toluene Pathway